Thiomicrospira denitrificans ATCC 33889 SEED model (ModelSEED/ProjectNotebooks): pyrimidine conversions
Organism: Sulfurimonas denitrificans DSM 1251
11 reactions and 4 genes.

1. ATP:nucleoside-diphosphate phosphatransferase (rxn00515), EC 2.7.4.6
   ATP + IDP <-> ADP + ITP  (cytosol)
   Genes: peg.1403

2. 5-Methylcytosine aminohydrolase (rxn01025), EC 3.5.4.1
   H2O + H+ + 5-Methylcytosine -> NH3 + Thymine  (cytosol)
   Genes: peg.1163

3. ATP:nucleoside-diphosphate phosphatransferase (rxn00409), EC 2.7.4.6
   ATP + CDP <-> ADP + CTP  (cytosol)
   Genes: peg.1403

4. UTP:ammonia ligase(ADP-forming) (rxn00410), EC 6.3.4.2
   ATP + NH3 + UTP <-> ADP + Phosphate + CTP + 2 H+  (cytosol)
   Genes: peg.802

5. ATP:nucleoside-diphosphate phosphatransferase (rxn01512), EC 2.7.4.6
   ATP + dTDP <-> ADP + TTP  (cytosol)
   Genes: peg.1403

6. ATP:nucleoside-diphosphate phosphatransferase (rxn01673), EC 2.7.4.6
   ATP + dCDP <-> ADP + dCTP  (cytosol)
   Genes: peg.1403

7. TRDR (rxn05289), EC 1.8.1.9
   NADPH + H+ + trdox <-> NADP + trdrd  (cytosol)
   Genes: peg.1960

8. ATP:nucleoside-diphosphate phosphatransferase (rxn01678), EC 2.7.4.6
   ATP + dUDP <-> ADP + dUTP  (cytosol)
   Genes: peg.1403

9. Cytosine aminohydrolase (rxn00717), EC 3.5.4.1
   H2O + H+ + Cytosine -> NH3 + Uracil  (cytosol)
   Genes: peg.1163

10. ATP:nucleoside-diphosphate phosphatransferase (rxn00117), EC 2.7.4.6
   ATP + UDP <-> ADP + UTP  (cytosol)
   Genes: peg.1403

11. UTP:ammonia ligase(ADP-forming) (rxn00412), EC 6.3.4.2
   H2O + ATP + L-Glutamine + UTP -> ADP + Phosphate + L-Glutamate + CTP + 2 H+  (cytosol)
   Genes: peg.802